Pathway: Metabolic pathways - Janthinobacterium sp. Marseille (part 1 of 7)
KEGG pathway mms01100
Organism: Janthinobacterium sp. Marseille (Prokaryotes > Bacteria > Betaproteobacteria > Janthinobacterium)
Derived from the reference map by orthology, which does not show that the pathway is active here.
Only part of this genome's gene assignments is listed here.
Class: Pathway map

## Fatty acid biosynthesis, elongation (module M00083, complete in this genome)
Step 1: Acetyl-[acyl-carrier protein] + Malonyl-[acyl-carrier protein] <=> Acetoacetyl-[acp]. Acetyl-[acyl-carrier protein] + Malonyl-[acyl-carrier protein] <=> Acetoacetyl-[acp] + CO2 + Acyl-carrier protein (R04355, EC 2.3.1.179). Catalysed by 3-oxoacyl-[acyl-carrier-protein] synthase II: fabF1 (mma_0919), fabF2 (mma_1020), fabF3 (mma_1360).
Step 2: Acetoacetyl-[acp] <=> (3R)-3-Hydroxybutanoyl-[acyl-carrier protein]. Reaction R04533.
Step 3: (3R)-3-Hydroxybutanoyl-[acyl-carrier protein] <=> But-2-enoyl-[acyl-carrier protein]. (3R)-3-Hydroxybutanoyl-[acyl-carrier protein] <=> But-2-enoyl-[acyl-carrier protein] + H2O (R04428, EC 4.2.1.59). Catalysed by 3-hydroxyacyl-[acyl-carrier-protein] dehydratase: fabZ (mma_2047).
Step 4: But-2-enoyl-[acyl-carrier protein] <=> Butyryl-[acp]. Butyryl-[acp] + NAD+ <=> But-2-enoyl-[acyl-carrier protein] + NADH + H+ (R04429, EC 1.3.1.9). Catalysed by enoyl-[acyl-carrier protein] reductase I: fabI (mma_1203). Alternatively: Butyryl-[acp] + NADP+ <=> But-2-enoyl-[acyl-carrier protein] + NADPH + H+ (R04430, EC 1.3.1.10). Catalysed by enoyl-[acyl-carrier protein] reductase I: fabI.
Step 5: Butyryl-[acp] + Malonyl-[acyl-carrier protein] <=> 3-Oxohexanoyl-[acp]. Butyryl-[acp] + Malonyl-[acyl-carrier protein] <=> 3-Oxohexanoyl-[acp] + CO2 + Acyl-carrier protein (R04952, EC 2.3.1.179). Catalysed by 3-oxoacyl-[acyl-carrier-protein] synthase II: fabF1, fabF2, fabF3.
Step 6: 3-Oxohexanoyl-[acp] <=> (3R)-3-Hydroxyhexanoyl-[acyl-carrier protein]. Reaction R04953.
Step 7: (3R)-3-Hydroxyhexanoyl-[acyl-carrier protein] <=> trans-Hex-2-enoyl-[acp]. (3R)-3-Hydroxyhexanoyl-[acyl-carrier protein] <=> trans-Hex-2-enoyl-[acp] + H2O (R04954, EC 4.2.1.59). Catalysed by 3-hydroxyacyl-[acyl-carrier-protein] dehydratase: fabZ.
Step 8: trans-Hex-2-enoyl-[acp] <=> Hexanoyl-[acp]. Hexanoyl-[acp] + NAD+ <=> trans-Hex-2-enoyl-[acp] + NADH + H+ (R04955, EC 1.3.1.9). Catalysed by enoyl-[acyl-carrier protein] reductase I: fabI. Alternatively: Hexanoyl-[acp] + NADP+ <=> trans-Hex-2-enoyl-[acp] + NADPH + H+ (R04956, EC 1.3.1.10). Catalysed by enoyl-[acyl-carrier protein] reductase I: fabI.
Step 9: Hexanoyl-[acp] + Malonyl-[acyl-carrier protein] <=> 3-Oxooctanoyl-[acp]. Hexanoyl-[acp] + Malonyl-[acyl-carrier protein] <=> 3-Oxooctanoyl-[acp] + CO2 + Acyl-carrier protein (R04957, EC 2.3.1.179). Catalysed by 3-oxoacyl-[acyl-carrier-protein] synthase II: fabF1, fabF2, fabF3.
Step 10: 3-Oxooctanoyl-[acp] <=> (3R)-3-Hydroxyoctanoyl-[acyl-carrier protein]. Reaction R04536.
Step 11: (3R)-3-Hydroxyoctanoyl-[acyl-carrier protein] <=> trans-Oct-2-enoyl-[acp]. (3R)-3-Hydroxyoctanoyl-[acyl-carrier protein] <=> trans-Oct-2-enoyl-[acp] + H2O (R04537, EC 4.2.1.59). Catalysed by 3-hydroxyacyl-[acyl-carrier-protein] dehydratase: fabZ.
Step 12: trans-Oct-2-enoyl-[acp] <=> Octanoyl-[acp]. Octanoyl-[acp] + NAD+ <=> trans-Oct-2-enoyl-[acp] + NADH + H+ (R04958, EC 1.3.1.9). Catalysed by enoyl-[acyl-carrier protein] reductase I: fabI. Alternatively: Octanoyl-[acp] + NADP+ <=> trans-Oct-2-enoyl-[acp] + NADPH + H+ (R04959, EC 1.3.1.10). Catalysed by enoyl-[acyl-carrier protein] reductase I: fabI.
Step 13: Octanoyl-[acp] + Malonyl-[acyl-carrier protein] <=> 3-Oxodecanoyl-[acp]. Octanoyl-[acp] + Malonyl-[acyl-carrier protein] <=> 3-Oxodecanoyl-[acp] + CO2 + Acyl-carrier protein (R04960, EC 2.3.1.179). Catalysed by 3-oxoacyl-[acyl-carrier-protein] synthase II: fabF1, fabF2, fabF3.
Step 14: 3-Oxodecanoyl-[acp] <=> (3R)-3-Hydroxydecanoyl-[acyl-carrier protein]. Reaction R04534.
Step 15: (3R)-3-Hydroxydecanoyl-[acyl-carrier protein] <=> trans-Dec-2-enoyl-[acp]. (3R)-3-Hydroxydecanoyl-[acyl-carrier protein] <=> trans-Dec-2-enoyl-[acp] + H2O (R04535, EC 4.2.1.59). Catalysed by 3-hydroxyacyl-[acyl-carrier-protein] dehydratase: fabZ.
Step 16: trans-Dec-2-enoyl-[acp] <=> Decanoyl-[acp]. Decanoyl-[acp] + NAD+ <=> trans-Dec-2-enoyl-[acp] + NADH + H+ (R04961, EC 1.3.1.9). Catalysed by enoyl-[acyl-carrier protein] reductase I: fabI. Alternatively: Decanoyl-[acp] + NADP+ <=> trans-Dec-2-enoyl-[acp] + NADPH + H+ (R04962, EC 1.3.1.10). Catalysed by enoyl-[acyl-carrier protein] reductase I: fabI.
Step 17: Decanoyl-[acp] + Malonyl-[acyl-carrier protein] <=> 3-Oxododecanoyl-[acp]. Decanoyl-[acp] + Malonyl-[acyl-carrier protein] <=> 3-Oxododecanoyl-[acp] + CO2 + Acyl-carrier protein (R04963, EC 2.3.1.179). Catalysed by 3-oxoacyl-[acyl-carrier-protein] synthase II: fabF1, fabF2, fabF3.
Step 18: 3-Oxododecanoyl-[acp] <=> (3R)-3-Hydroxydodecanoyl-[acyl-carrier protein]. Reaction R04964.
Step 19: (3R)-3-Hydroxydodecanoyl-[acyl-carrier protein] <=> trans-Dodec-2-enoyl-[acp]. (3R)-3-Hydroxydodecanoyl-[acyl-carrier protein] <=> trans-Dodec-2-enoyl-[acp] + H2O (R04965, EC 4.2.1.59). Catalysed by 3-hydroxyacyl-[acyl-carrier-protein] dehydratase: fabZ.
Step 20: trans-Dodec-2-enoyl-[acp] <=> Dodecanoyl-[acyl-carrier protein]. Dodecanoyl-[acyl-carrier protein] + NAD+ <=> trans-Dodec-2-enoyl-[acp] + NADH + H+ (R04724, EC 1.3.1.9). Catalysed by enoyl-[acyl-carrier protein] reductase I: fabI. Alternatively: Dodecanoyl-[acyl-carrier protein] + NADP+ <=> trans-Dodec-2-enoyl-[acp] + NADPH + H+ (R04725, EC 1.3.1.10). Catalysed by enoyl-[acyl-carrier protein] reductase I: fabI.
Step 21: Dodecanoyl-[acyl-carrier protein] + Malonyl-[acyl-carrier protein] <=> 3-Oxotetradecanoyl-[acp]. Dodecanoyl-[acyl-carrier protein] + Malonyl-[acyl-carrier protein] <=> 3-Oxotetradecanoyl-[acp] + CO2 + Acyl-carrier protein (R04726, EC 2.3.1.179). Catalysed by 3-oxoacyl-[acyl-carrier-protein] synthase II: fabF1, fabF2, fabF3.
Step 22: 3-Oxotetradecanoyl-[acp] <=> (3R)-3-Hydroxytetradecanoyl-[acyl-carrier protein]. Reaction R04566.
Step 23: (3R)-3-Hydroxytetradecanoyl-[acyl-carrier protein] <=> trans-Tetradec-2-enoyl-[acp]. (3R)-3-Hydroxytetradecanoyl-[acyl-carrier protein] <=> trans-Tetradec-2-enoyl-[acp] + H2O (R04568, EC 4.2.1.59). Catalysed by 3-hydroxyacyl-[acyl-carrier-protein] dehydratase: fabZ.
Step 24: trans-Tetradec-2-enoyl-[acp] <=> Tetradecanoyl-[acp]. Tetradecanoyl-[acp] + NAD+ <=> trans-Tetradec-2-enoyl-[acp] + NADH + H+ (R04966, EC 1.3.1.9). Catalysed by enoyl-[acyl-carrier protein] reductase I: fabI. Alternatively: Tetradecanoyl-[acp] + NADP+ <=> trans-Tetradec-2-enoyl-[acp] + NADPH + H+ (R04967, EC 1.3.1.10). Catalysed by enoyl-[acyl-carrier protein] reductase I: fabI.
Step 25: Tetradecanoyl-[acp] + Malonyl-[acyl-carrier protein] <=> 3-Oxohexadecanoyl-[acp]. Tetradecanoyl-[acp] + Malonyl-[acyl-carrier protein] <=> 3-Oxohexadecanoyl-[acp] + CO2 + Acyl-carrier protein (R04968, EC 2.3.1.179). Catalysed by 3-oxoacyl-[acyl-carrier-protein] synthase II: fabF1, fabF2, fabF3.
Step 26: 3-Oxohexadecanoyl-[acp] <=> (3R)-3-Hydroxypalmitoyl-[acyl-carrier protein]. Reaction R04543.
Step 27: (3R)-3-Hydroxypalmitoyl-[acyl-carrier protein] <=> trans-Hexadec-2-enoyl-[acp]. (3R)-3-Hydroxypalmitoyl-[acyl-carrier protein] <=> trans-Hexadec-2-enoyl-[acp] + H2O (R04544, EC 4.2.1.59). Catalysed by 3-hydroxyacyl-[acyl-carrier-protein] dehydratase: fabZ.
Step 28: trans-Hexadec-2-enoyl-[acp] <=> Hexadecanoyl-[acp]. Hexadecanoyl-[acp] + NAD+ <=> trans-Hexadec-2-enoyl-[acp] + NADH + H+ (R04969, EC 1.3.1.9). Catalysed by enoyl-[acyl-carrier protein] reductase I: fabI. Alternatively: Hexadecanoyl-[acp] + NADP+ <=> trans-Hexadec-2-enoyl-[acp] + NADPH + H+ (R04970, EC 1.3.1.10). Catalysed by enoyl-[acyl-carrier protein] reductase I: fabI.

## Citrate cycle (TCA cycle, Krebs cycle) (module M00009, complete in this genome)
Step 1: Acetyl-CoA + Oxaloacetate <=> Citrate. Citrate + CoA <=> Acetyl-CoA + H2O + Oxaloacetate (R00351, EC 2.3.3.1, 2.3.3.5). Catalysed by citrate synthase: gltA (mma_1511); 2-methylcitrate synthase: prpC (mma_3488).
Step 2: Citrate <=> Isocitrate. Citrate <=> cis-Aconitate + H2O (R01325, EC 4.2.1.3). Catalysed by aconitate hydratase A / 2-methylisocitrate dehydratase: acnA (mma_1501). Then: Isocitrate <=> cis-Aconitate + H2O (R01900, EC 4.2.1.3). Catalysed by aconitate hydratase A / 2-methylisocitrate dehydratase: acnA. Alternatively: Citrate <=> Isocitrate (R01324, EC 4.2.1.3). Catalysed by aconitate hydratase A / 2-methylisocitrate dehydratase: acnA.
Step 3: Isocitrate <=> 2-Oxoglutarate. Isocitrate + NADP+ <=> Oxalosuccinate + NADPH + H+ (R01899, EC 1.1.1.42). Catalysed by isocitrate dehydrogenase: icd (mma_3692). Then: Oxalosuccinate <=> 2-Oxoglutarate + CO2 (R00268, EC 1.1.1.42). Catalysed by isocitrate dehydrogenase: icd. Alternatively: Isocitrate + NADP+ <=> 2-Oxoglutarate + CO2 + NADPH + H+ (R00267, EC 1.1.1.42). Catalysed by isocitrate dehydrogenase: icd. Alternatively: Isocitrate + NAD+ <=> 2-Oxoglutarate + CO2 + NADH + H+ (R00709, EC 1.1.1.41). Catalysed by isocitrate dehydrogenase (NAD+): idh (mma_3499).
Step 4: 2-Oxoglutarate + Enzyme N6-(lipoyl)lysine => [Dihydrolipoyllysine-residue succinyltransferase] S-succinyldihydrolipoyllysine. 2-Oxoglutarate + Thiamin diphosphate <=> 3-Carboxy-1-hydroxypropyl-ThPP + CO2 (R00621, EC 1.2.4.2). Catalysed by 2-oxoglutarate dehydrogenase E1 component: sucA (mma_1512). Then: 3-Carboxy-1-hydroxypropyl-ThPP + Enzyme N6-(lipoyl)lysine <=> [Dihydrolipoyllysine-residue succinyltransferase] S-succinyldihydrolipoyllysine + Thiamin diphosphate (R03316, EC 1.2.4.2). Catalysed by 2-oxoglutarate dehydrogenase E1 component: sucA. Alternatively: 2-Oxoglutarate + Enzyme N6-(lipoyl)lysine <=> [Dihydrolipoyllysine-residue succinyltransferase] S-succinyldihydrolipoyllysine + CO2 (R01700, EC 1.2.4.2). Catalysed by 2-oxoglutarate dehydrogenase E1 component: sucA.
Step 5: [Dihydrolipoyllysine-residue succinyltransferase] S-succinyldihydrolipoyllysine => Succinyl-CoA + Enzyme N6-(dihydrolipoyl)lysine. Succinyl-CoA + Enzyme N6-(dihydrolipoyl)lysine <=> CoA + [Dihydrolipoyllysine-residue succinyltransferase] S-succinyldihydrolipoyllysine (R02570, EC 2.3.1.61). Catalysed by 2-oxoglutarate dehydrogenase E2 component (dihydrolipoamide succinyltransferase): sucB (mma_1513).
Step 6: Enzyme N6-(dihydrolipoyl)lysine <=> Enzyme N6-(lipoyl)lysine. Enzyme N6-(dihydrolipoyl)lysine + NAD+ <=> Enzyme N6-(lipoyl)lysine + NADH + H+ (R07618, EC 1.8.1.4). Catalysed by dihydrolipoyl dehydrogenase: lpdA (mma_0676), pdhD1 (mma_1514), pdhD2 (mma_3575).
Step 7: Succinyl-CoA <=> Succinate. ATP + Succinate + CoA <=> ADP + Orthophosphate + Succinyl-CoA (R00405, EC 6.2.1.5). Catalysed by succinyl-CoA synthetase alpha subunit: sucD (mma_0391); succinyl-CoA synthetase beta subunit: sucC (mma_0390).
Step 8: Succinate <=> Fumarate. Quinone + Succinate <=> Hydroquinone + Fumarate (R02164, EC 1.3.5.1). Catalysed by succinate dehydrogenase flavoprotein subunit: sdhA (mma_1508); succinate dehydrogenase iron-sulfur subunit: sdhB (mma_1509); succinate dehydrogenase cytochrome b subunit: sdhC (mma_1506); succinate dehydrogenase membrane anchor subunit: sdhD (mma_1507).
Step 9: Fumarate <=> (S)-Malate. (S)-Malate <=> Fumarate + H2O (R01082, EC 4.2.1.2). Catalysed by fumarate hydratase, class I: fumB (mma_0880); fumarate hydratase, class II: fumC (mma_2613).
Step 10: (S)-Malate <=> Oxaloacetate. (S)-Malate + NAD+ <=> Oxaloacetate + NADH + H+ (R00342, EC 1.1.1.37). Catalysed by malate dehydrogenase: mdh (mma_1504). Alternatively: (S)-Malate + Quinone <=> Oxaloacetate + Hydroquinone (R00361, EC 1.1.5.4). Catalysed by malate dehydrogenase (quinone): mqo (mma_1695).

## Tetrahydrofolate biosynthesis, GTP => THF (module M00126, complete in this genome)
Step 1: GTP <=> Formamidopyrimidine nucleoside triphosphate. GTP + H2O <=> Formamidopyrimidine nucleoside triphosphate (R00428, EC 3.5.4.16). Catalysed by GTP cyclohydrolase IA: folE (mma_1859); GTP cyclohydrolase IB: mma_0332.
Step 2: Formamidopyrimidine nucleoside triphosphate <=> 2,5-Diaminopyrimidine nucleoside triphosphate. Formamidopyrimidine nucleoside triphosphate + H2O <=> 2,5-Diaminopyrimidine nucleoside triphosphate + Formate (R05046, EC 3.5.4.16). Catalysed by GTP cyclohydrolase IA: folE; GTP cyclohydrolase IB: mma_0332.
Step 3: 2,5-Diaminopyrimidine nucleoside triphosphate <=> 2,5-Diamino-6-(5'-triphosphoryl-3',4'-trihydroxy-2'-oxopentyl)-amino-4-oxopyrimidine (R05048, EC 3.5.4.16). Catalysed by GTP cyclohydrolase IA: folE; GTP cyclohydrolase IB: mma_0332.
Step 4: 2,5-Diamino-6-(5'-triphosphoryl-3',4'-trihydroxy-2'-oxopentyl)-amino-4-oxopyrimidine <=> 7,8-Dihydroneopterin 3'-triphosphate. 7,8-Dihydroneopterin 3'-triphosphate + H2O <=> 2,5-Diamino-6-(5'-triphosphoryl-3',4'-trihydroxy-2'-oxopentyl)-amino-4-oxopyrimidine (R04639, EC 3.5.4.16). Catalysed by GTP cyclohydrolase IA: folE; GTP cyclohydrolase IB: mma_0332.
Step 5: 7,8-Dihydroneopterin 3'-triphosphate <=> Dihydroneopterin phosphate. 7,8-Dihydroneopterin 3'-triphosphate + H2O <=> Dihydroneopterin phosphate + Diphosphate (R04638, EC 3.6.1.67). Catalysed by dihydroneopterin triphosphate diphosphatase: ntpA (mma_3098).
Step 6: Dihydroneopterin phosphate <=> 7,8-Dihydroneopterin. Reaction R04621.
Step 7: 7,8-Dihydroneopterin <=> 6-(Hydroxymethyl)-7,8-dihydropterin. 7,8-Dihydroneopterin <=> Glycolaldehyde + 6-(Hydroxymethyl)-7,8-dihydropterin (R03504, EC 4.1.2.25). Catalysed by 7,8-dihydroneopterin aldolase/epimerase/oxygenase: folB (mma_3437).
Step 8: 6-(Hydroxymethyl)-7,8-dihydropterin <=> 6-Hydroxymethyl-7,8-dihydropterin diphosphate. ATP + 6-(Hydroxymethyl)-7,8-dihydropterin <=> AMP + 6-Hydroxymethyl-7,8-dihydropterin diphosphate (R03503, EC 2.7.6.3). Catalysed by 2-amino-4-hydroxy-6-hydroxymethyldihydropteridine diphosphokinase: folK (mma_2875).
Step 9: From the product of step 7: 6-(Hydroxymethyl)-7,8-dihydropterin <=> Dihydropteroate. 6-(Hydroxymethyl)-7,8-dihydropterin + 4-Aminobenzoate <=> Dihydropteroate + H2O (R03066, EC 2.5.1.15). Catalysed by dihydropteroate synthase: folP (mma_2236).
Step 10: From the product of step 8: 6-Hydroxymethyl-7,8-dihydropterin diphosphate <=> Dihydropteroate. 6-Hydroxymethyl-7,8-dihydropterin diphosphate + 4-Aminobenzoate <=> Diphosphate + Dihydropteroate (R03067, EC 2.5.1.15). Catalysed by dihydropteroate synthase: folP.
Step 11: Dihydropteroate <=> Dihydrofolate. ATP + Dihydropteroate + L-Glutamate <=> ADP + Orthophosphate + Dihydrofolate (R02237, EC 6.3.2.12, 6.3.2.17). Catalysed by dihydrofolate synthase / folylpolyglutamate synthase: folC (mma_2161).
Step 12: Dihydrofolate <=> Tetrahydrofolate. Tetrahydrofolate + NAD+ <=> Dihydrofolate + NADH + H+ (R00936, EC 1.5.1.3). Catalysed by dihydrofolate reductase: folA (mma_1192). Alternatively: Tetrahydrofolate + NADP+ <=> Dihydrofolate + NADPH + H+ (R00939, EC 1.5.1.3). Catalysed by dihydrofolate reductase: folA.

## De novo purine biosynthesis, PRPP + glutamine => IMP (module M00048, complete in this genome)
Step 1: 5-Phospho-alpha-D-ribose 1-diphosphate + L-Glutamine <=> 5-Phosphoribosylamine. 5-Phosphoribosylamine + Diphosphate + L-Glutamate <=> L-Glutamine + 5-Phospho-alpha-D-ribose 1-diphosphate + H2O (R01072, EC 2.4.2.14). Catalysed by amidophosphoribosyltransferase: purF (mma_2158).
Step 2: 5-Phosphoribosylamine <=> 5'-Phosphoribosylglycinamide. ATP + 5-Phosphoribosylamine + Glycine <=> ADP + Orthophosphate + 5'-Phosphoribosylglycinamide (R04144, EC 6.3.4.13). Catalysed by phosphoribosylamine---glycine ligase: purD (mma_0543).
Step 3: 5'-Phosphoribosylglycinamide <=> 5'-Phosphoribosyl-N-formylglycinamide. 10-Formyltetrahydrofolate + 5'-Phosphoribosylglycinamide <=> Tetrahydrofolate + 5'-Phosphoribosyl-N-formylglycinamide (R04325, EC 2.1.2.2). Catalysed by phosphoribosylglycinamide formyltransferase 1: purN (mma_2570). Alternatively: Formate + ATP + 5'-Phosphoribosylglycinamide <=> ADP + Orthophosphate + 5'-Phosphoribosyl-N-formylglycinamide (R06974, EC 6.3.1.21). Catalysed by phosphoribosylglycinamide formyltransferase 2: purT (mma_1994).
Step 4: 5'-Phosphoribosyl-N-formylglycinamide <=> 2-(Formamido)-N1-(5'-phosphoribosyl)acetamidine. ATP + 5'-Phosphoribosyl-N-formylglycinamide + L-Glutamine + H2O <=> ADP + Orthophosphate + 2-(Formamido)-N1-(5'-phosphoribosyl)acetamidine + L-Glutamate (R04463, EC 6.3.5.3). Catalysed by phosphoribosylformylglycinamidine synthase: purL (mma_1543).
Step 5: 2-(Formamido)-N1-(5'-phosphoribosyl)acetamidine <=> Aminoimidazole ribotide. ATP + 2-(Formamido)-N1-(5'-phosphoribosyl)acetamidine <=> ADP + Orthophosphate + Aminoimidazole ribotide (R04208, EC 6.3.3.1). Catalysed by phosphoribosylformylglycinamidine cyclo-ligase: purM (mma_2871).
Step 6: Aminoimidazole ribotide <=> 5-Carboxyamino-1-(5-phospho-D-ribosyl)imidazole. ATP + Aminoimidazole ribotide + HCO3- <=> ADP + Orthophosphate + 5-Carboxyamino-1-(5-phospho-D-ribosyl)imidazole (R07404, EC 6.3.4.18). Catalysed by 5-(carboxyamino)imidazole ribonucleotide synthase: purK (mma_2843).
Step 7: 5-Carboxyamino-1-(5-phospho-D-ribosyl)imidazole <=> 1-(5-Phospho-D-ribosyl)-5-amino-4-imidazolecarboxylate (R07405, EC 5.4.99.18). Catalysed by 5-(carboxyamino)imidazole ribonucleotide mutase: purE (mma_2844).
Step 8: 1-(5-Phospho-D-ribosyl)-5-amino-4-imidazolecarboxylate <=> 1-(5'-Phosphoribosyl)-5-amino-4-(N-succinocarboxamide)-imidazole. ATP + 1-(5-Phospho-D-ribosyl)-5-amino-4-imidazolecarboxylate + L-Aspartate <=> ADP + Orthophosphate + 1-(5'-Phosphoribosyl)-5-amino-4-(N-succinocarboxamide)-imidazole (R04591, EC 6.3.2.6). Catalysed by phosphoribosylaminoimidazole-succinocarboxamide synthase: purC (mma_2845).
Step 9: 1-(5'-Phosphoribosyl)-5-amino-4-(N-succinocarboxamide)-imidazole <=> 1-(5'-Phosphoribosyl)-5-amino-4-imidazolecarboxamide. 1-(5'-Phosphoribosyl)-5-amino-4-(N-succinocarboxamide)-imidazole <=> Fumarate + 1-(5'-Phosphoribosyl)-5-amino-4-imidazolecarboxamide (R04559, EC 4.3.2.2). Catalysed by adenylosuccinate lyase: purB (mma_0359).
Step 10: 1-(5'-Phosphoribosyl)-5-amino-4-imidazolecarboxamide <=> 1-(5'-Phosphoribosyl)-5-formamido-4-imidazolecarboxamide. 10-Formyltetrahydrofolate + 1-(5'-Phosphoribosyl)-5-amino-4-imidazolecarboxamide <=> Tetrahydrofolate + 1-(5'-Phosphoribosyl)-5-formamido-4-imidazolecarboxamide (R04560, EC 2.1.2.3). Catalysed by phosphoribosylaminoimidazolecarboxamide formyltransferase / IMP cyclohydrolase: purH (mma_0308).
Step 11: 1-(5'-Phosphoribosyl)-5-formamido-4-imidazolecarboxamide <=> IMP. IMP + H2O <=> 1-(5'-Phosphoribosyl)-5-formamido-4-imidazolecarboxamide (R01127, EC 3.5.4.10). Catalysed by phosphoribosylaminoimidazolecarboxamide formyltransferase / IMP cyclohydrolase: purH.

## Valine/isoleucine biosynthesis, pyruvate => valine / 2-oxobutanoate => isoleucine (module M00019, complete in this genome)
Step 1: Pyruvate <=> (S)-2-Acetolactate. (S)-2-Acetolactate + CO2 <=> 2 Pyruvate (R00226, EC 2.2.1.6). Catalysed by acetolactate synthase I/II/III large subunit: ilvB (mma_2150); acetolactate synthase I/III small subunit: ilvH (mma_2149).
Step 2: (S)-2-Acetolactate <=> 3-Hydroxy-3-methyl-2-oxobutanoic acid (R05071, EC 1.1.1.86). Catalysed by ketol-acid reductoisomerase: ilvC (mma_2148).
Step 3: 3-Hydroxy-3-methyl-2-oxobutanoic acid => (R)-2,3-Dihydroxy-3-methylbutanoate. (R)-2,3-Dihydroxy-3-methylbutanoate + NADP+ <=> 3-Hydroxy-3-methyl-2-oxobutanoic acid + NADPH + H+ (R04440, EC 1.1.1.86). Catalysed by ketol-acid reductoisomerase: ilvC.
Alternative to steps 2-3: (S)-2-Acetolactate => (R)-2,3-Dihydroxy-3-methylbutanoate. (R)-2,3-Dihydroxy-3-methylbutanoate + NADP+ <=> (S)-2-Acetolactate + NADPH + H+ (R04439, EC 1.1.1.86). Catalysed by ketol-acid reductoisomerase: ilvC.
Step 4: (R)-2,3-Dihydroxy-3-methylbutanoate <=> 3-Methyl-2-oxobutanoic acid. (R)-2,3-Dihydroxy-3-methylbutanoate <=> 3-Methyl-2-oxobutanoic acid + H2O (R04441, EC 4.2.1.9). Catalysed by dihydroxy-acid dehydratase: ilvD (mma_0652).
Step 5: 3-Methyl-2-oxobutanoic acid <=> L-Valine. L-Valine + 2-Oxoglutarate <=> 3-Methyl-2-oxobutanoic acid + L-Glutamate (R01214, EC 2.6.1.42). Catalysed by branched-chain amino acid aminotransferase: ilvE (mma_2848).
Step 6: New starting compound: 2-Oxobutanoate <=> (S)-2-Aceto-2-hydroxybutanoate. Pyruvate + 2-Oxobutanoate <=> (S)-2-Aceto-2-hydroxybutanoate + CO2 (R08648, EC 2.2.1.6). Catalysed by acetolactate synthase I/II/III large subunit: ilvB; acetolactate synthase I/III small subunit: ilvH.
Step 7: (S)-2-Aceto-2-hydroxybutanoate <=> (R)-3-Hydroxy-3-methyl-2-oxopentanoate (R05069, EC 1.1.1.86). Catalysed by ketol-acid reductoisomerase: ilvC.
Step 8: (R)-3-Hydroxy-3-methyl-2-oxopentanoate => (R)-2,3-Dihydroxy-3-methylpentanoate. (R)-2,3-Dihydroxy-3-methylpentanoate + NADP+ <=> (R)-3-Hydroxy-3-methyl-2-oxopentanoate + NADPH + H+ (R05068, EC 1.1.1.86). Catalysed by ketol-acid reductoisomerase: ilvC.
Step 9: (R)-2,3-Dihydroxy-3-methylpentanoate <=> (S)-3-Methyl-2-oxopentanoic acid. (R)-2,3-Dihydroxy-3-methylpentanoate <=> (S)-3-Methyl-2-oxopentanoic acid + H2O (R05070, EC 4.2.1.9). Catalysed by dihydroxy-acid dehydratase: ilvD.
Step 10: (S)-3-Methyl-2-oxopentanoic acid <=> L-Isoleucine. L-Isoleucine + 2-Oxoglutarate <=> (S)-3-Methyl-2-oxopentanoic acid + L-Glutamate (R02199, EC 2.6.1.42). Catalysed by branched-chain amino acid aminotransferase: ilvE.

## Heme biosynthesis, plants and bacteria, glutamate => heme (module M00121, complete in this genome)
Step 1: L-Glutamate <=> L-Glutamyl-tRNA(Glu). tRNA(Glu) + L-Glutamate + ATP <=> L-Glutamyl-tRNA(Glu) + Diphosphate + AMP (R05578, EC 6.1.1.17). Catalysed by glutamyl-tRNA synthetase: gltX (mma_1113).
Step 2: L-Glutamyl-tRNA(Glu) <=> (S)-4-Amino-5-oxopentanoate. L-Glutamyl-tRNA(Glu) + NADPH + H+ <=> (S)-4-Amino-5-oxopentanoate + tRNA(Glu) + NADP+ (R04109, EC 1.2.1.70). Catalysed by glutamyl-tRNA reductase: hemA (mma_0214).
Step 3: (S)-4-Amino-5-oxopentanoate <=> 5-Aminolevulinate. 5-Aminolevulinate <=> (S)-4-Amino-5-oxopentanoate (R02272, EC 5.4.3.8). Catalysed by glutamate-1-semialdehyde 2,1-aminomutase: hemL (mma_2959).
Step 4: 5-Aminolevulinate <=> Porphobilinogen. 2 5-Aminolevulinate <=> Porphobilinogen + 2 H2O (R00036, EC 4.2.1.24). Catalysed by porphobilinogen synthase: hemB (mma_3378).
Step 5: Porphobilinogen <=> Hydroxymethylbilane. 4 Porphobilinogen + H2O <=> Hydroxymethylbilane + 4 Ammonia (R00084, EC 2.5.1.61). Catalysed by hydroxymethylbilane synthase: hemC (mma_1142).
Step 6: Hydroxymethylbilane <=> Uroporphyrinogen III. Hydroxymethylbilane <=> Uroporphyrinogen III + H2O (R03165, EC 4.2.1.75). Catalysed by uroporphyrinogen-III synthase: hemD (mma_1143).
Step 7: Uroporphyrinogen III <=> Coproporphyrinogen III. Uroporphyrinogen III <=> Coproporphyrinogen III + 4 CO2 (R03197, EC 4.1.1.37). Catalysed by uroporphyrinogen decarboxylase: hemE (mma_3607).
Step 8: Coproporphyrinogen III <=> Protoporphyrinogen IX. Coproporphyrinogen III + Oxygen <=> Protoporphyrinogen IX + 2 CO2 + 2 H2O (R03220, EC 1.3.3.3). Catalysed by coproporphyrinogen III oxidase: hemF (mma_0542). Alternatively: Coproporphyrinogen III + 2 S-Adenosyl-L-methionine <=> Protoporphyrinogen IX + 2 CO2 + 2 L-Methionine + 2 5'-Deoxyadenosine (R06895, EC 1.3.98.3). Catalysed by oxygen-independent coproporphyrinogen III oxidase: hemN2 (mma_1627).
Step 9: Protoporphyrinogen IX <=> Protoporphyrin. Protoporphyrinogen IX + 3 Acceptor <=> Protoporphyrin + 3 Reduced acceptor (R12605, EC 1.3.99.-). Catalysed by protoporphyrinogen IX oxidase: mma_2900.
Step 10: Protoporphyrin <=> Heme. Protoporphyrin + Fe2+ <=> Heme + 2 H+ (R00310, EC 4.98.1.1). Catalysed by protoporphyrin/coproporphyrin ferrochelatase: hemH (mma_2885).

## Lysine biosynthesis, succinyl-DAP pathway, aspartate => lysine (module M00016, complete in this genome)
Step 1: L-Aspartate <=> 4-Phospho-L-aspartate. ATP + L-Aspartate <=> ADP + 4-Phospho-L-aspartate (R00480, EC 2.7.2.4). Catalysed by aspartate kinase: lysC (mma_2104).
Step 2: 4-Phospho-L-aspartate <=> L-Aspartate 4-semialdehyde. L-Aspartate 4-semialdehyde + Orthophosphate + NADP+ <=> 4-Phospho-L-aspartate + NADPH + H+ (R02291, EC 1.2.1.11). Catalysed by aspartate-semialdehyde dehydrogenase: asd (mma_2168).
Step 3: L-Aspartate 4-semialdehyde <=> (2S,4S)-4-Hydroxy-2,3,4,5-tetrahydrodipicolinate. L-Aspartate 4-semialdehyde + Pyruvate <=> (2S,4S)-4-Hydroxy-2,3,4,5-tetrahydrodipicolinate + H2O (R10147, EC 4.3.3.7). Catalysed by 4-hydroxy-tetrahydrodipicolinate synthase: dapA1 (mma_1282), dapA2 (mma_1802).
Step 4: (2S,4S)-4-Hydroxy-2,3,4,5-tetrahydrodipicolinate <=> 2,3,4,5-Tetrahydrodipicolinate. 2,3,4,5-Tetrahydrodipicolinate + NAD+ + H2O <=> (2S,4S)-4-Hydroxy-2,3,4,5-tetrahydrodipicolinate + NADH + H+ (R04198, EC 1.17.1.8). Catalysed by 4-hydroxy-tetrahydrodipicolinate reductase: dapB (mma_2892). Alternatively: 2,3,4,5-Tetrahydrodipicolinate + NADP+ + H2O <=> (2S,4S)-4-Hydroxy-2,3,4,5-tetrahydrodipicolinate + NADPH + H+ (R04199, EC 1.17.1.8). Catalysed by 4-hydroxy-tetrahydrodipicolinate reductase: dapB.
Step 5: 2,3,4,5-Tetrahydrodipicolinate <=> N-Succinyl-2-L-amino-6-oxoheptanedioate. Succinyl-CoA + 2,3,4,5-Tetrahydrodipicolinate + H2O <=> CoA + N-Succinyl-2-L-amino-6-oxoheptanedioate (R04365, EC 2.3.1.117). Catalysed by 2,3,4,5-tetrahydropyridine-2,6-dicarboxylate N-succinyltransferase: dapD (mma_2069).
Step 6: N-Succinyl-2-L-amino-6-oxoheptanedioate <=> N-Succinyl-LL-2,6-diaminoheptanedioate. N-Succinyl-LL-2,6-diaminoheptanedioate + 2-Oxoglutarate <=> N-Succinyl-2-L-amino-6-oxoheptanedioate + L-Glutamate (R04475, EC 2.6.1.17). Catalysed by acetylornithine/N-succinyldiaminopimelate aminotransferase: argM (mma_0683); N-succinyldiaminopimelate aminotransferase: dapC (mma_2068).
Step 7: N-Succinyl-LL-2,6-diaminoheptanedioate <=> LL-2,6-Diaminoheptanedioate. N-Succinyl-LL-2,6-diaminoheptanedioate + H2O <=> Succinate + LL-2,6-Diaminoheptanedioate (R02734, EC 3.5.1.18). Catalysed by succinyl-diaminopimelate desuccinylase: mma_0031, dapE (mma_2072).
Step 8: LL-2,6-Diaminoheptanedioate <=> meso-2,6-Diaminoheptanedioate (R02735, EC 5.1.1.7). Catalysed by diaminopimelate epimerase: dapF (mma_3201).
Step 9: meso-2,6-Diaminoheptanedioate <=> L-Lysine. meso-2,6-Diaminoheptanedioate <=> L-Lysine + CO2 (R00451, EC 4.1.1.20). Catalysed by diaminopimelate decarboxylase: lysA (mma_3371).

## Cobalamin biosynthesis, cobyrinate a,c-diamide => cobalamin (module M00122, complete in this genome)
Step 1: Cob(II)yrinate a,c diamide <=> Adenosyl cobyrinate a,c diamide. 2 ATP + 2 Cob(II)yrinate a,c diamide + [Reduced NADPH---hemoprotein reductase] <=> 2 Triphosphate + 2 Adenosyl cobyrinate a,c diamide + [Oxidized NADPH---hemoprotein reductase] (R12184, EC 2.5.1.17). Catalysed by cob(I)alamin adenosyltransferase: mma_0333; cob(I)alamin adenosyltransferase: cobO (mma_1095).
Step 2: Adenosyl cobyrinate a,c diamide <=> Adenosyl cobyrinate hexaamide. Adenosyl cobyrinate a,c diamide + 4 L-Glutamine + 4 ATP + 4 H2O <=> Adenosyl cobyrinate hexaamide + 4 L-Glutamate + 4 Orthophosphate + 4 ADP (R05225, EC 6.3.5.10). Catalysed by adenosylcobyric acid synthase: cobQ (mma_1101).
Step 3: Adenosyl cobyrinate hexaamide <=> Adenosyl cobinamide. ATP + Adenosyl cobyrinate hexaamide + (R)-1-Aminopropan-2-ol <=> ADP + Orthophosphate + Adenosyl cobinamide (R07302, EC 6.3.1.10). Catalysed by cobalamin biosynthesis protein CobC: cobC (mma_1099); adenosylcobinamide-phosphate synthase: cobD1 (mma_0596), cobD2 (mma_1098).
Step 4: Adenosyl cobinamide <=> Adenosyl cobinamide phosphate. Adenosyl cobinamide + ATP <=> Adenosyl cobinamide phosphate + ADP (R05221, EC 2.7.1.156). Catalysed by adenosylcobinamide kinase / adenosylcobinamide-phosphate guanylyltransferase: cobU (mma_1097). Alternatively: Adenosyl cobinamide + GTP <=> Adenosyl cobinamide phosphate + GDP (R06558, EC 2.7.1.156). Catalysed by adenosylcobinamide kinase / adenosylcobinamide-phosphate guanylyltransferase: cobU.
Alternative to steps 3-4: Adenosyl cobyrinate hexaamide <=> Adenosyl cobinamide phosphate. Adenosyl cobyrinate hexaamide + D-1-Aminopropan-2-ol O-phosphate + ATP <=> Adenosyl cobinamide phosphate + ADP + Orthophosphate (R06529, EC 6.3.1.10). Catalysed by cobalamin biosynthesis protein CobC: cobC; adenosylcobinamide-phosphate synthase: cobD1, cobD2.
Step 5: Adenosyl cobinamide phosphate <=> Adenosine-GDP-cobinamide. Adenosyl cobinamide phosphate + GTP <=> Adenosine-GDP-cobinamide + Diphosphate (R05222, EC 2.7.7.62). Catalysed by adenosylcobinamide kinase / adenosylcobinamide-phosphate guanylyltransferase: cobU.
